AGORA2 Klebsiella quasipneumoniae 700603, a genome-scale metabolic model of Klebsiella quasipneumoniae 700603: subsystems with one or two reactions
Reactions are grouped by the subsystem they have in other AGORA2 strains.

Biosynthesis of 12-, 14- and 16-membered macrolides
1. 10-deoxymethymycin,reduced ferredoxin:oxygen oxidoreductase (methymycin-forming) (10DMMCNFDOR)
   10-Deoxymethymycin + H+ + NADPH + O2 → H2O + Methymycin + NADP+  (cytoplasm)
   Genes: WP_004886477.1
2. 10-deoxymethymycin,reduced ferredoxin:oxygen oxidoreductase (neomethymycin-forming) (DOMFDOR)
   10-Deoxymethymycin + H+ + NADPH + O2 → H2O + NADP+ + Neomethymycin  (cytoplasm)
   Genes: WP_004886477.1

Polycyclic aromatic hydrocarbon degradation
1. Salicylate hydroxylase (EC 1.14.13.1) (1H2NPTH)
   1-Hydroxy-2-naphthoate + 2 H+ + NADH + O2 → 1,2-Naphthalenediol + CO2 + H2O + NAD+  (cytoplasm)
   Genes: KP700603_RS06045
2. salicylate,NADH:oxygen oxidoreductase (1-hydroxylating, decarboxylating) (SALCACD), EC 1.14.13.1
   H+ + NADH + O2 + Salicylic acid, o-Hydroxybenzoic acid → Catechol + CO2 + H2O + NAD+  (cytoplasm)
   Genes: KP700603_RS06045

Toluene degradation
1. (3S)-3-Hydroxyacyl-CoA:NAD+ oxidoreductase (3HACOAOR)
   (Hydroxymethylphenyl)succinyl-CoA + NAD+ ⇌ Benzoylsuccinyl-CoA + H+ + NADH  (cytoplasm)
   Genes: KP700603_RS23685 or WP_004204042.1 or KP700603_RS02595 or KP700603_RS18040 or WP_004202986.1
2. 4-Carboxymethyl-4-methylbut-2-en-1,4-olide methylmutase (CMMBMM)
   4-Methylmuconolactone ⇌ 3-Methylmuconolactone  (cytoplasm)
   Genes: WP_004204711.1

Carbon fixation pathways in prokaryotes
1. 3-Hydroxypropionyl-CoA hydro-lyase (3HPCOAHL)
   3-hydroxypropanoyl-CoA(4-) ⇌ H2O + acryloyl-CoA(4-)  (cytoplasm)
   Genes: KP700603_RS02595 or KP700603_RS23685 or WP_004203393.1 or KP700603_RS16590

Tropane, piperidine and pyridine alkaloid biosynthesis
1. 2-Aminoadipate 6-semialdehyde (AADSACYCL), EC 1.2.1.31, 1.4.1.18
   L-allysine → H2O + H+ + 1-piperideine-6-carboxylate  (cytoplasm)
   Genes: KP700603_RS09105 or WP_032426095.1

Glycine, serine and threonine metabolism
1. 2-Aminobut-2-enoate aminohydrolase (spontaneous) (ABAH)
   2-Aminobut-2-enoate + H2O ⇌ 2-Oxobutanoate + Ammonium  (cytoplasm)
   Genes: KP700603_RS16315

Phosphonate and phosphinate metabolism
1. 2 aminoethylphosphonate pyruvate transaminase (AEPPT), EC 2.6.1.37
   (2-Aminoethyl)phosphonate + Pyruvate → L-alanine + Phosphonoacetaldehyde  (cytoplasm)
   Genes: KP700603_RS21995

Ether lipid metabolism
1. Acyl-CoA:1-O-alk-1-enyl-glycero-3-phosphocholine 2-O-acyltransferase (AGPCAT)
   Acyl coenzyme A + 1-Alkenylglycerophosphocholine ⇌ Choline plasmalogen + CoA + H+  (cytoplasm)
   Genes: WP_004205053.1

Stilbene, coumarine and lignin synthesis
1. Beta-D-Glucosyl-2-Coumarinate Glucohydrolase (BDG2HCGHD), EC 3.2.1.21
   cis-beta-D-Glucosyl-2-hydroxycinnamate + H2O → cis-2-coumarate + D-glucose + H+  (cytoplasm)
   Genes: WP_004203926.1

Atrazine degradation
1. biuret amidohydrolase (BUAMDH)
   Biuret + H2O ⇌ Allophanate + Ammonium  (cytoplasm)
   Genes: WP_004206802.1 or KP700603_RS01475
2. Biuret amidohydrolase (BURTADH)
   Biuret + H2O + H+ ⇌ CO2 + Ammonium + Urea  (cytoplasm)
   Genes: WP_004206802.1 or KP700603_RS01475

Transport, extracellular
1. Benzamide diffusion extracellular to periplasm (BZAMtex)
   Benzamide [extracellular] ⇌ Benzamide [periplasm]

C5-branched dibasic acid metabolism
1. (3S)-citryl-CoA oxaloacetate-lyase (acetyl-CoA-forming) (CCOAOAAL)
   (3S)-Citryl-CoA ⇌ Acetyl-CoA + H+ + Oxaloacetate  (cytoplasm)
   Genes: WP_004204564.1 or KP700603_RS11715

Cyanoamino acid metabolism
1. Cyanoglycoside glucohydrolase (CGGH)
   Cyanoglucoside + H2O ⇌ Cyanohydrin + D-glucose  (cytoplasm)
   Genes: WP_004203926.1
2. (Z)-phenylacetaldehyde-oxime hydro-lyase (PACALDOHL)
   (Z)-Phenylacetaldehyde oxime ⇌ Benzyl cyanide + H2O  (cytoplasm)
   Genes: KP700603_RS16890 or WP_004203306.1 or KP700603_RS04420 or WP_004206300.1

Biosynthesis of siderophore group nonribosomal peptides
1. isochorismatase (ICHORT), EC 3.3.2.1
   H2O + Isochorismate → 2,3-Dihydro-2,3-dihydroxybenzoate + Pyruvate  (cytoplasm)
   Genes: KP700603_RS20755 or KP700603_RS10305 or KP700603_RS15345 or WP_004204885.1 or WP_004885748.1
2. 2,3-dihydro-2,3-dihydroxybenzoate dehydrogenase (DHBD), EC 1.3.1.28
   2,3-Dihydro-2,3-dihydroxybenzoate + NAD+ ⇌ 2,3-Dihydroxybenzoate + H+ + NADH  (cytoplasm)
   Genes: KP700603_RS20750

Nicotine degradation
1. 2,6-dihydroxypseudooxynicotine hydrolase (DHPONHL)
   2,6-Dihydroxypseudooxynicotine + H2O ⇌ 2,6-Dihydroxypyridine + 4-Methylaminobutyrate + H+  (cytoplasm)
   Genes: KP700603_RS07690
2. 2,3-Dimethylmalate pyruvate-lyase (DMMPL)
   2,3-Dimethylmalate ⇌ Propionate + Pyruvate  (cytoplasm)
   Genes: WP_004201730.1

Diterpenoid biosynthesis
1. (Gibberellin-9),2-oxoglutarate:oxygen oxidoreductase (3beta-hydroxylating) (G92OGLUOR)
   2-Oxoglutarate + Gibberellin A9 + O2 ⇌ CO2 + Gibberellin A4 + Succinate  (cytoplasm)
   Genes: WP_004204891.1
2. (Gibberellin-20),2-oxoglutarate:oxygen oxidoreductase (3beta-hydroxylating) (GOGOR)
   2-Oxoglutarate + Gibberellin 20 + O2 → CO2 + Gibberellin 1 + Succinate  (cytoplasm)
   Genes: WP_004204891.1

Heparan sulfate degradation
1. B-galactosidase (Lactulose) (GALASE_LACTL)
   H2O + Lactulose → D-Fructose + D-Galactose  (cytoplasm)
   Genes: 1276653.3.3053_16.peg or 1276653.3.4091_12.peg or 1276653.3.4613_12.peg

tRNA Charging
1. glutamyl-tRNA reductase (GLUTRR), EC 1.2.1.70
   L-Glutamyl-tRNA(Glu) + H+ + NADPH → L-Glutamate 1-semialdehyde + NADP+ + tRNA (Glu)  (cytoplasm)
   Genes: KP700603_RS17185 or WP_002910404.1
2. Glutamyl-tRNA synthetase (GLUTRS), EC 6.1.1.17
   ATP + L-glutamate + tRNA (Glu) → AMP + L-Glutamyl-tRNA(Glu) + Diphosphate  (cytoplasm)
   Genes: KP700603_RS22850

Inorganic ion metabolism
1. Hg:NADP+ oxidoreductase (HGOR)
   Mercury + NADP+ ⇌ H+ + Hg2+ + NADPH  (cytoplasm)
   Genes: KP700603_RS07815

Xylene degradation
1. 2-Hydroxy-6-oxo-7-methylocta-2,4-dienoate acylhydrolase (HMODAH)
   2-Hydroxy-6-oxo-7-methylocta-2,4-dienoate + H2O ⇌ H+ + Isobutyrate, 2-Methylpropanoate + 2-Oxopent-4-enoate  (cytoplasm)
   Genes: KP700603_RS07690
2. 2-hydroxymuconic semi-aldehyde (m-xylene) (HMSALD)
   Acetate + H+ + 2-Oxopent-4-enoate ⇌ 2-Hydroxy-6-oxo-hept-2,4-dienoate + H2O  (cytoplasm)
   Genes: KP700603_RS07690

Glycosphingolipid metabolism
1. Beta-Galactosidase (HMR_0819), EC 3.2.1.23
   gibberellin A1(1-) + H2O → GA2 + D-Galactose  (cytoplasm)
   Genes: KP700603_RS03605 or WP_032426069.1 or KP700603_RS03205 or KP700603_RS10870 or KP700603_RS05790 or WP_004204758.1

Arachidonic acid metabolism
1. Glutathione Peroxidase (HMR_0960), EC 1.11.1.9
   5(S)-HPETE(1-) + 2 Reduced glutathione → 5(S)-HETE + Oxidized glutathione + H2O  (cytoplasm)
   Genes: WP_004203124.1 or KP700603_RS17515 or WP_004203776.1

Bile acid synthesis
1. Propanoyl Coenzyme A C-Acyltransferase cytosolic (HMR_1710c)
   3a,7a-Dihydroxy-5b-24-oxocholestanoyl-CoA + CoA → chenodeoxycholoyl coenzyme a + Propanoyl-CoA  (cytoplasm)
   Genes: KP700603_RS15660 or WP_032425951.1
2. Alcohol Dehydrogenase Bile Acid Biosynthesis (r0739)
   NAD+ + 5beta-cholestane-3alpha,7alpha,26-triol ⇌ H+ + NADH + 3alpha,7alpha-dihydroxy-5beta-cholestan-26-al  (cytoplasm)
   Genes: KP700603_RS18290 or WP_004205104.1 or KP700603_RS17360 or KP700603_RS19115 or KP700603_RS09290 or KP700603_RS10045 or WP_004178400.1 or KP700603_RS03275

Histone phosphorylation
1. [Protein]-L-serine epimerase (LSERE)
   Protein serine ⇌ [Protein]-D-serine  (cytoplasm)
   Genes: KP700603_RS15415 or WP_004203695.1
2. ATP:protein-L-histidine N(pi)-phosphotransferase (PHPT)
   ATP + Protein histidine → ADP + H+ + Protein N-pros-phosphohistidine  (cytoplasm)
   Genes: KP700603_RS23865 or KP700603_RS17040

Limonene and pinene degradation
1. cis-2-Methyl-5-isopropylhexa-2,5-dienal dehydrogenase (MIPHDDH)
   cis-2-Methyl-5-isopropylhexa-2,5-dienal + H2O + NAD+ ⇌ cis-2-Methyl-5-isopropylhexa-2,5-dienoic acid + 2 H+ + NADH  (cytoplasm)
   Genes: WP_004202129.1 or KP700603_RS06405 or WP_004201776.1 or WP_004205825.1 or KP700603_RS22400
2. trans-2-Methyl-5-isopropylhexa-2,5-dienal dehydrogenase (TMIPHDH)
   H2O + NAD+ + trans-2-Methyl-5-isopropylhexa-2,5-dienal ⇌ 2 H+ + NADH + trans-2-Methyl-5-isopropylhexa-2,5-dienoic acid  (cytoplasm)
   Genes: KP700603_RS22400 or WP_004205825.1 or WP_004201776.1 or KP700603_RS06405 or WP_004202129.1

Primary amine metabolism
1. N-Methyl-2-oxoglutaramate methylamidohydrolase (MOGMAH)
   H2O + N-Methyl-2-oxoglutaramate ⇌ 2-Oxoglutarate + methylammonium  (cytoplasm)
   Genes: WP_004205828.1
2. Octopamine hydro-lyase (deaminating) (OPMNHL)
   p-Hydroxyphenylethanolamine ⇌ (4-hydroxyphenyl)acetaldehyde + Ammonium  (cytoplasm)
   Genes: KP700603_RS24060 or WP_004201706.1

D-Arginine and D-ornithine metabolism
1. Ornithine racemase (ORNR)
   Ornithine ⇌ D-ornithinium(1+)  (cytoplasm)
   Genes: KP700603_RS23685 or KP700603_RS02595

Oxalate metabolism
1. Oxalate:CoA ligase (AMP-forming) (OXACOAL), EC 6.2.1.8
   ATP + CoA + H+ + oxalate(2-) ⇌ AMP + oxalyl-CoA + Diphosphate  (cytoplasm)
   Genes: WP_004205489.1 or KP700603_RS07720

Aminophosphonate metabolism
1. phosphonoacetaldehyde hydrolase (PACTH), EC 3.11.1.1
   H2O + Phosphonoacetaldehyde → Acetaldehyde + phosphate  (cytoplasm)
   Genes: KP700603_RS21990 or WP_004202238.1

CoA catabolism
1. (R)-Pantetheine Amidohydrolase (PNTEH), EC 3.5.1.92
   H2O + pantetheine → cysteaminium + (R)-Pantothenate  (cytoplasm)
   Genes: KP700603_RS13930 or KP700603_RS14920 or WP_004203816.1 or WP_004204082.1
2. ATP:Pantothenate 4-Phosphotransferase (r0679), EC 2.7.1.33
   N-[(R)-pantothenoyl]-L-cysteinate + ATP ⇌ N-((R)-4-Phosphopantothenoyl)-L-cysteine + ADP + H+  (cytoplasm)
   Genes: KP700603_RS01310

Oxidative phosphorylation
1. Inorganic Diphosphatase (PPA), EC 3.6.1.1
   H2O + Diphosphate → H+ + 2 phosphate  (cytoplasm)
   Genes: KP700603_RS03565 or KP700603_RS19120 or WP_002886766.1 or WP_004205241.1

Lipoate metabolism
1. RE1944 (RE1944C), EC 2.3.1.65
   ATP + Lipoate ⇌ lipoyl-AMP(1-) + Diphosphate  (cytoplasm)
   Genes: KP700603_RS13250 or KP700603_RS16110 or KP700603_RS13245

Phosphatidylinositol phosphate metabolism
1. RE3270C
   H2O + 1-phosphatidyl-1D-myo-inositol 3-phosphate(3-) ⇌ 1-phosphatidyl-1D-myo-inositol(1-) + phosphate  (cytoplasm)
   Genes: WP_004203838.1

Isoquinoline alkaloid biosynthesis
1. (R)-reticuline:NADP+ oxidoreductase (RTCLNOR)
   1,2-Dehydroreticulinium + NADPH ⇌ NADP+ + (R)-Reticuline  (cytoplasm)
   Genes: WP_004886190.1
2. S-Adenosyl-L-methionine:unsaturated-phospholipid methyltransferase (SALMMT)
   S-Adenosyl-L-methionine + Phospholipid olefinic fatty acid ⇌ S-Adenosyl-L-homocysteine + H+ + Phospholipid methylene fatty acid  (cytoplasm)
   Genes: KP700603_RS07030 or KP700603_RS02540

Carbon fixation in photosynthetic organisms
1. Sedoheptulose 1,7-bisphosphate 1-phosphohydrolase (S17BPH)
   H2O + Sedoheptulose 1,7-bisphosphate → phosphate + Sedoheptulose 7-phosphate  (cytoplasm)
   Genes: KP700603_RS15910

Transport
1. Trimethylamine N-oxide transport via proton symport, reversible, periplasmatic (TMAOt2rpp)
   H+ [periplasm] + Trimethylamine N-oxide [periplasm] ⇌ H+ [cytoplasm] + Trimethylamine N-oxide [cytoplasm]